One subsystem of Lactobacillus acetotolerans strain UBA5347 (Tjmoutinho/Lactobacillus), a genome-scale metabolic model of Lactobacillus acetotolerans: 3 reactions and 2 genes.
The model file names no subsystems; reactions are grouped by the subsystem or pathway that their identifiers have in BiGG, VMH, KEGG or MetaCyc, so a group may be only a fragment of its pathway.

1. Glycolate:NADP+ oxidoreductase, EC 1.1.1.26, 1.1.1.79
   NADP + Glycolate ⇌ NADPH + Glyoxalate + H+  (cytosol)
   Genes: 1600_._20_._peg_._256 and 1600_._20_._peg_._256

2. Glycolate:NAD+ oxidoreductase, EC 1.1.1.26, 1.1.1.29, 1.1.99.14
   NAD + Glycolate ⇌ NADH + Glyoxalate + H+  (cytosol)
   Genes: (1600_._20_._peg_._256 and 1600_._20_._peg_._256) or 1600_._20_._peg_._256

3. hydroxypyruvate carboxy-lyase (glycolaldehyde-forming), EC 4.1.1.40
   H+ + Hydroxypyruvate ⇌ CO2 + Glycolaldehyde  (cytosol)
   Genes: 1600_._20_._peg_._911

Genes: 1600_._20_._peg_._256, 1600_._20_._peg_._911

Subsystem: Glyoxylate and dicarboxylate metabolism